One subsystem of Lactobacillus_brevis_EW_SEED_model (opencobra/COBRA.papers), a genome-scale metabolic model of Levilactobacillus brevis EW: 15 reactions and 3 genes.
The model file names no subsystems; reactions are grouped by the subsystem or pathway that their identifiers have in BiGG, VMH, KEGG or MetaCyc, so a group may be only a fragment of its pathway.

1. L-Glutamate:tRNA(Glu) ligase (AMP-forming), EC 6.1.1.17, 6.1.1.24
   ATP + L-Glutamate + tRNA-Glu → PPi + AMP + H+ + L-Glutamyl-tRNA-Glu  (cytosol_0)
   Genes: LBLWJ_RS0104630 or LBLWJ_RS0107360

2. Nicotinate nucleotide dimethylbenzimidazole phospho D ribosyltransferase, EC 2.4.2.21
   Nicotinate ribonucleotide + Dimethylbenzimidazole → H+ + Niacin + alpha-Ribazole 5'-phosphate  (cytosol_0)
   Genes: unknown gene

3. alpha-ribazole 5-phosphate phosphatase, EC 3.1.3.73
   alpha-Ribazole 5'-phosphate + H2O → Phosphate + alpha-Ribazole  (cytosol_0)
   Genes: unknown gene

4. Adenosylcobalamin 5'-phosphate synthase, EC 2.7.8.26
   Adenosylcobinamide-GDP + alpha-Ribazole → Calomide + GMP + H+  (cytosol_0)
   Genes: unknown gene

5. protoheme ferro lyase protoporphyrin forming, EC 4.99.1.1
   2 H+ + Heme → Fe2+ + Protoporphyrin  (cytosol_0)
   Genes: unknown gene

6. Protoporphyrinogen-IX:oxygen oxidoreductase, EC 1.3.3.4
   6 H2O + 2 Protoporphyrin → 3 O2 + 2 ProtoporphyrinogenIX  (cytosol_0)
   Genes: unknown gene

7. Coproporphyrinogen:oxygen oxidoreductase(decarboxylating), EC 1.3.3.3
   2 CO2 + ProtoporphyrinogenIX + 2 H2O → 2 H+ + O2 + CoproporphyrinogenIII  (cytosol_0)
   Genes: unknown gene

8. Uroporphyrinogen-III carboxy-lyase, EC 4.1.1.37
   CoproporphyrinogenIII + 4 CO2 → UroporphyrinogenIII + 4 H+  (cytosol_0)
   Genes: unknown gene

9. S-Adenosyl-L-methionine:uroporphyrin-III C-methyltransferase, EC 2.1.1.107
   UroporphyrinogenIII + 2 S-Adenosyl-L-methionine → H+ + 2 S-Adenosyl-homocysteine + Precorrin 2  (cytosol_0)
   Genes: unknown gene

10. S-Adenosyl-L-methionine:uroporphyrin-III C-methyltransferase, EC 1.3.1.76
   NAD + Precorrin 2 → 2 H+ + NADH + Sirohydrochlorin  (cytosol_0)
   Genes: unknown gene

11. S-Adenosyl-L-methionine:uroporphyrin-III C-methyltransferase, EC 4.99.1.4
   Sirohydrochlorin + Fe2+ → Siroheme + 2 H+  (cytosol_0)
   Genes: unknown gene

12. Fe(II):oxygen oxidoreductase, EC 1.16.3.1
   O2 + 4 H+ + 4 Fe2+ ⇌ 2 H2O + 4 fe3  (cytosol_0)
   Genes: LBLWJ_RS0104045

13. ATP:cobinamide Cobeta-adenosyltransferase, EC 2.5.1.17
   H+ + ATP + Cobinamide → Triphosphate + Adenosyl cobinamide  (cytosol_0)
   Genes: unknown gene

14. Adenosyl cobinamide kinase, EC 2.7.1.156
   ATP + Adenosyl cobinamide → ADP + Adenosyl cobinamide phosphate + H+  (cytosol_0)
   Genes: unknown gene

15. Adenosyl cobinamide phosphate guanyltransferase, EC 2.7.7.62
   Adenosyl cobinamide phosphate + GTP → PPi + H+ + Adenosylcobinamide-GDP  (cytosol_0)
   Genes: unknown gene

Genes: LBLWJ_RS0104630, LBLWJ_RS0107360, LBLWJ_RS0104045

Subsystem: Porphyrin and chlorophyll metabolism